Cardiolipin Biosynthesis CL(18:0/18:1(9Z)/20:4(8Z,11Z,14Z,17Z)/22:1(13Z)) (SMP0099160, PW100183)

Organism: Drosophila melanogaster
Category: Metabolic

Description
Cardiolipin (CL) is an important component of the inner mitochondrial membrane where it constitutes about 20% of the total lipid composition. It is essential for the optimal function of numerous enzymes that are involved in mitochondrial energy metabolism (Wikipedia). Cardiolipin biosynthesis occurs mainly in the mitochondria, but there also exists an alternative synthesis route for CDP-diacylglycerol that takes place in the endoplasmic reticulum. This second route may supplement this pathway. All membrane-localized enzymes are coloured dark green in the image. First, dihydroxyacetone phosphate (or glycerone phosphate) from glycolysis is used by the cytosolic enzyme glycerol-3-phosphate dehydrogenase [NAD(+)] to synthesize sn-glycerol 3-phosphate. Second, the mitochondrial outer membrane enzyme glycerol-3-phosphate acyltransferase esterifies an acyl-group to the sn-1 position of sn-glycerol 3-phosphate to form 1-acyl-sn-glycerol 3-phosphate (lysophosphatidic acid or LPA). Third, the enzyme 1-acyl-sn-glycerol-3-phosphate acyltransferase converts LPA into phosphatidic acid (PA or 1,2-diacyl-sn-glycerol 3-phosphate) by esterifying an acyl-group to the sn-2 position of the glycerol backbone. PA is then transferred to the inner mitochondrial membrane to continue cardiolipin synthesis. Fourth, magnesium-dependent phosphatidate cytidylyltransferase catalyzes the conversion of PA into CDP-diacylglycerol. Fifth, CDP-diacylglycerol--glycerol-3-phosphate 3-phosphatidyltransferase synthesizes phosphatidylglycerophosphate (PGP). Sixth, phosphatidylglycerophosphatase and protein-tyrosine phosphatase dephosphorylates PGP to form phosphatidylglycerol (PG). Last, cardiolipin synthase catalyzes the synthesis of cardiolipin by transferring a phosphatidyl group from a second CDP-diacylglycerol to PG. It requires a divalent metal cation cofactor.

Proteins
Phosphatidate cytidylyltransferase (CdsA-RA, B6IDT4); BcDNA.GH07066 (mino, Q9Y137); 1-acyl-sn-glycerol-3-phosphate acyltransferase (Agpat1, Q9VYJ4); Glycerol-3-phosphate dehydrogenase [NAD(+)], cytoplasmic (Gpdh, Q9VML0); CDP-diacylglycerol--glycerol-3-phosphate 3-phosphatidyltransferase (PL D, Q9VE36); Phosphatidylglycerophosphatase and protein-tyrosine phosphatase 1 (PTPMT1, Q9VCI6); Probable cardiolipin synthase (CMP-forming) (CLS, Q9VBN4)

Metabolites
CDP-DG(18:0/18:1(9Z)); CDP-DG(20:4(8Z,11Z,14Z,17Z)/22:1(13Z)); CL(18:0/18:1(9Z)/20:4(8Z,11Z,14Z,17Z)/22:1(13Z)); Coenzyme A; Cytidine monophosphate; Cytidine triphosphate; Dihydroxyacetone phosphate; Glycerol 3-phosphate; Hydrogen Ion; LPA(18:0/0:0); NAD; NADH; Oleoyl-CoA; PA(18:0/18:1(9Z)); PG(18:0/18:1(9Z)); PGP(18:0/18:1(9Z)); Phosphate; Pyrophosphate; Stearoyl-CoA; Water

Reactions and transport
1. NADH + Dihydroxyacetone phosphate + Hydrogen Ion => NAD + Glycerol 3-phosphate; enzyme: Glycerol-3-phosphate dehydrogenase [NAD(+)], cytoplasmic (Gpdh)
2. Stearoyl-CoA + Glycerol 3-phosphate => Coenzyme A + LPA(18:0/0:0); enzyme: BcDNA.GH07066 (mino)
3. LPA(18:0/0:0) + Oleoyl-CoA => Coenzyme A + PA(18:0/18:1(9Z)); enzyme: 1-acyl-sn-glycerol-3-phosphate acyltransferase (Agpat1)
4. Transport: PA(18:0/18:1(9Z)) [Mitochondrial Outer Membrane] => PA(18:0/18:1(9Z)) [Mitochondrial Inner Membrane]
5. Cytidine triphosphate + PA(18:0/18:1(9Z)) => CDP-DG(18:0/18:1(9Z)) + Pyrophosphate; enzyme: Phosphatidate cytidylyltransferase (CdsA-RA); EC 2.7.7.41
6. CDP-DG(18:0/18:1(9Z)) + Glycerol 3-phosphate => Cytidine monophosphate + PGP(18:0/18:1(9Z)); enzyme: CDP-diacylglycerol--glycerol-3-phosphate 3-phosphatidyltransferase (PL D); EC 2.7.8.5
7. Water + PGP(18:0/18:1(9Z)) => PG(18:0/18:1(9Z)) + Phosphate; enzyme: Phosphatidylglycerophosphatase and protein-tyrosine phosphatase 1 (PTPMT1)
8. PG(18:0/18:1(9Z)) + CDP-DG(20:4(8Z,11Z,14Z,17Z)/22:1(13Z)) => Cytidine monophosphate + CL(18:0/18:1(9Z)/20:4(8Z,11Z,14Z,17Z)/22:1(13Z)); enzyme: Probable cardiolipin synthase (CMP-forming) (CLS)

Linked pathways
Glycolysis via Dihydroxyacetone phosphate